One subsystem of 1717.498 (emmamglass/Bacterial_Pathogens_GENRE_Database), a genome-scale metabolic model of Corynebacterium diphtheriae: 9 reactions and 6 genes.
The model file names no subsystems; reactions are grouped by the subsystem or pathway that their identifiers have in BiGG, VMH, KEGG or MetaCyc, so a group may be only a fragment of its pathway.
Identifiers like cdd:CDCE8392_0720 are KEGG genes, often of other species, which seem to stand in for this genome's matching genes.

- 4-(Phosphonooxy)-threonine + 2-Oxoglutarate <=> 2-Oxo-3-hydroxy-4-phosphobutanoate + L-Glutamate in the cytosol. O-Phospho-4-hydroxy-L-threonine:2-oxoglutarate aminotransferase (EC 2.6.1.52), encoded by cdd:CDCE8392_0720.
- Pyridoxal phosphate + L-Glutamate => L-Glutamine + Glyceraldehyde3-phosphate + D-Ribulose5-phosphate in the cytosol. R07456, encoded by cdi:DIP0227 or cdd:CDCE8392_0183.
- H2O + 4-(Phosphonooxy)-threonine => 4-Hydroxy-L-threonine + Phosphate in the cytosol. O-Phospho-4-hydroxy-L-threonine phospho-lyase (adding water) (EC 4.2.3.1), encoded by cdd:CDCE8392_1559.
- Pyridoxol + ATP <=> Pyridoxine phosphate + ADP + H+ in the cytosol. 2.7.1.35 (Plastidal) (EC 2.7.1.-), encoded by cdp:CD241_1647.
- PM + ATP <=> Pyridoxamine phosphate + ADP + H+ in the cytosol. 2.7.1.35 (Plastidal), encoded by cdp:CD241_1647.
- NAD + 4-(Phosphonooxy)-threonine <=> 2-Amino-3-oxo-4-phosphonooxybutyrate + NADH + H+ in the cytosol. NAD-dependent threonine 4-phosphate dehydrogenase (EC 1.1.1.262), encoded by rhj:HZY79_12550.
- H+ + 2-Amino-3-oxo-4-phosphonooxybutyrate => 3-Amino-2-oxopropyl phosphate + CO2 in the cytosol. rxn05116, encoded by rhj:HZY79_12550.
- Pyridoxol + NADP <=> NADPH + H+ + Pyridoxal in the cytosol. Pyridoxine:NADP+ 4-oxidoreductase (EC 1.1.1.65), no gene assigned.
- Pyridoxal + ATP <=> ADP + Pyridoxal phosphate + H+ in the cytosol. Rxnbwi-11.D (EC 2.7.1.35), encoded by cdp:CD241_1647.

Subsystem: Vitamin B6 metabolism